AGORA2 Shigella flexneri SFJ17B: Nucleotide salvage pathway
Organism: Shigella flexneri SFJ17B
4 reactions and 4 genes.

1. Adenine Phosphoribosyltransferase (ADPT), EC 2.4.2.7, 2.4.2.8
   Adenine + 5-Phospho-alpha-D-ribose 1-diphosphate -> AMP + Diphosphate  (cytosol)
   Genes: SFJ1713_RS02280

2. Guanine Phosphoribosyltransferase (GUAPRT), EC 2.4.2.22, 2.4.2.7, 2.4.2.8
   Guanine + 5-Phospho-alpha-D-ribose 1-diphosphate -> GMP + Diphosphate  (cytosol)
   Genes: SFJ1713_RS00100 or SFJ1713_RS01660

3. Hypoxanthine Phosphoribosyltransferase (Hypoxanthine) (HXPRT), EC 2.4.2.8
   Hypoxanthine + 5-Phospho-alpha-D-ribose 1-diphosphate -> IMP + Diphosphate  (cytosol)
   Genes: SFJ1713_RS00100

4. uracil phosphoribosyltransferase (UPPRT), EC 2.4.2.9
   5-Phospho-alpha-D-ribose 1-diphosphate + uracil -> Diphosphate + UMP  (cytosol)
   Genes: SFJ1713_RS14530 and unknown gene

Genes: SFJ1713_RS02280, SFJ1713_RS00100, SFJ1713_RS01660, SFJ1713_RS14530